B_thetaiotaomicron_VPI5482 (cumbof/muODE): PWY-8279
Organism: an organism or community that the file does not name
113 reactions and 10 genes.

- ATP + CoA + Butyrate => H+ + AMP + PPi + Butyryl-CoA in the cytosol. Butanoate:CoA ligase (AMP-forming) (EC 6.2.1.2, 6.2.1.3), encoded by NC_004663_1_2842 or NC_004663_1_3641 or NC_004663_1_3855. KEGG R01176; MetaNetX MNXR106852.
- ATP + CoA + Palmitate => H+ + AMP + PPi + Palmitoyl-CoA in the cytosol. Palmitate:CoA ligase (AMP-forming) (EC 6.2.1.2, 6.2.1.3), encoded by NC_004663_1_2842 or NC_004663_1_3641 or NC_004663_1_3855. KEGG R01280; MetaNetX MNXR99153.
- ATP + CoA + fa1 => AMP + PPi + fa1coa in the cytosol. FACOAL140(ISO) (EC 6.2.1.2, 6.2.1.3), encoded by NC_004663_1_2842 or NC_004663_1_3641 or NC_004663_1_3855.
- ATP + CoA + fa4 => AMP + PPi + fa4coa in the cytosol. FACOAL150(anteiso) (EC 6.2.1.2, 6.2.1.3), encoded by NC_004663_1_2842 or NC_004663_1_3641 or NC_004663_1_3855.
- ATP + CoA + fa3 => AMP + PPi + fa3coa in the cytosol. FACOAL150(ISO) (EC 6.2.1.2, 6.2.1.3), encoded by NC_004663_1_2842 or NC_004663_1_3641 or NC_004663_1_3855.
- ATP + CoA + fa6 => AMP + PPi + fa6coa in the cytosol. FACOAL160(ISO) (EC 6.2.1.2, 6.2.1.3), encoded by NC_004663_1_2842 or NC_004663_1_3641 or NC_004663_1_3855.
- ATP + CoA + fa12 => AMP + PPi + fa12coa in the cytosol. FACOAL170(anteiso) (EC 6.2.1.2, 6.2.1.3), encoded by NC_004663_1_2842 or NC_004663_1_3641 or NC_004663_1_3855.
- ATP + CoA + fa11 => AMP + PPi + fa11coa in the cytosol. FACOAL170(ISO) (EC 6.2.1.2, 6.2.1.3), encoded by NC_004663_1_2842 or NC_004663_1_3641 or NC_004663_1_3855.
- (R)-3-Hydroxybutanoyl-[acyl-carrier protein] => H2O + But-2-enoyl-[acyl-carrier protein] in the cytosol. (3R)-3-Hydroxybutanoyl-[acyl-carrier-protein] hydro-lyase (EC 4.2.1.59), encoded by NC_004663_1_4315. KEGG R04428; MetaNetX MNXR94886.
- H+ + NADPH + But-2-enoyl-[acyl-carrier protein] => NADP + Butyryl-ACP in the cytosol. Butyryl-[acyl-carrier protein]:malonyl-CoA C-acyltransferase(decarboxylating, oxoacyl- and enoyl-reducing and thioester-hydrolysing) (EC 1.3.1.10, 1.3.1.104, 1.3.1.39), encoded by NC_004663_1_1593. KEGG R04430; MetaNetX MNXR108884.
- H+ + Butyryl-ACP + Malonyl-acyl-carrierprotein- => CO2 + 3-Oxohexanoyl-[acp] + ACP in the cytosol. butyryl-[acyl-carrier protein]:malonyl-[acyl-carrier-protein] C-acyltransferase (decarboxylating) (EC 2.3.1.85, 2.3.1.86), encoded by NC_004663_1_125 or NC_004663_1_2842 or NC_004663_1_3443 or NC_004663_1_3641 or NC_004663_1_3855 or NC_004663_1_3938. KEGG R04952; MetaNetX MNXR109245.
- NADP + D-3-Hydroxyhexanoyl-[acp] <=> H+ + NADPH + 3-Oxohexanoyl-[acp] in the cytosol. (3R)-3-Hydroxyhexanoyl-[acyl-carrier-protein]:NADP+ oxidoreductase (EC 2.3.1.85, 2.3.1.86), encoded by NC_004663_1_2842 or NC_004663_1_3641 or NC_004663_1_3855. KEGG R04953; MetaNetX MNXR94952.
- (R)-3-Hydroxyacyl-[acyl-carrier protein] <=> H2O + But-2-enoyl-[acyl-carrier protein] in the cytosol. 3-hydroxyacyl-[acyl-carrier-protein] dehydratase (n-C4:0) (EC 4.2.1.59), encoded by NC_004663_1_4315.
- D-3-Hydroxyhexanoyl-[acp] <=> H2O + (2E)-Hexenoyl-[acp] in the cytosol. (3R)-3-Hydroxybutanoyl-[acyl-carrier-protein] hydro-lyase (EC 2.3.1.85, 2.3.1.86), encoded by NC_004663_1_2842 or NC_004663_1_3641 or NC_004663_1_3855 or NC_004663_1_4315. KEGG R04954; MetaNetX MNXR94887.
- H+ + NADPH + (2E)-Hexenoyl-[acp] => NADP + Hexanoyl-ACP in the cytosol. Hexanoyl-[acyl-carrier protein]:oxoacyl- and enoyl-reducing and thioester-hydrolysing) (EC 2.3.1.85, 2.3.1.86), encoded by NC_004663_1_1593 or NC_004663_1_2842 or NC_004663_1_3641 or NC_004663_1_3855. KEGG R04956; MetaNetX MNXR109247.
- H+ + Hexanoyl-ACP + Malonyl-acyl-carrierprotein- => CO2 + 3-oxooctanoyl-acp + ACP in the cytosol. hexanoyl-[acyl-carrier protein]:malonyl-[acyl-carrier-protein] C-acyltransferase (decarboxylating) (EC 2.3.1.85, 2.3.1.86), encoded by NC_004663_1_125 or NC_004663_1_2842 or NC_004663_1_3443 or NC_004663_1_3641 or NC_004663_1_3855 or NC_004663_1_3938. KEGG R04957; MetaNetX MNXR109248.
- NADP + (R)-3-Hydroxyoctanoyl-[acyl-carrier protein] <=> H+ + NADPH + 3-oxooctanoyl-acp in the cytosol. (3R)-3-Hydroxyoctanoyl-[acyl-carrier-protein]:NADP+ oxidoreductase (EC 2.3.1.85, 2.3.1.86), encoded by NC_004663_1_2842 or NC_004663_1_3641 or NC_004663_1_3855. KEGG R04536; MetaNetX MNXR94953.
- R-3-hydroxypalmitoyl-acyl-carrierprotein- <=> H2O + (2E)-Hexadecenoyl-[acp] in the cytosol. (3R)-3-Hydroxypalmitoyl-[acyl-carrier-protein] hydro-lyase (EC 2.3.1.85, 2.3.1.86), encoded by NC_004663_1_2842 or NC_004663_1_3641 or NC_004663_1_3855 or NC_004663_1_4315. KEGG R04544; MetaNetX MNXR94881.
- H+ + NADPH + (2E)-Hexadecenoyl-[acp] => NADP + hexadecanoyl-acp in the cytosol. Hexadecanoyl-[acyl-carrier protein:malonyl-CoA C-acyltransferase(decarboxylating, oxoacyl- and enoyl-reducing and thioester-hydrolysing) (EC 2.3.1.85, 2.3.1.86), encoded by NC_004663_1_1593 or NC_004663_1_2842 or NC_004663_1_3641 or NC_004663_1_3855. KEGG R04970; MetaNetX MNXR109259.
- H+ + NADPH + (2E)-Hexadecenoyl-[acp] <=> NADP + Palmitoyl-ACP in the cytosol. trans hexadecenoyl-[acp] reductase (NADPH, B-specific) (EC 1.3.1.10, 1.3.1.104, 1.3.1.39), encoded by NC_004663_1_1593.
- H+ + Malonyl-acyl-carrierprotein- + Palmitoyl-ACP => CO2 + ACP + 3-Oxooctadecanoyl-[acyl-carrier protein] in the cytosol. 3-oxoacyl-[acyl-carrier-protein] synthase (n-C18:0) (EC 2.3.1.179, 2.3.1.41), encoded by NC_004663_1_3443.
- H+ + NADPH + 3-Oxooctadecanoyl-[acyl-carrier protein] <=> NADP + R-3-Hydroxyoctadecanoyl-acyl-carrierprotein- in the cytosol. 3-oxoacyl-[acyl-carrier-protein] reductase (n-C18:0) (EC 1.1.1.100), no gene assigned.
- R-3-Hydroxyoctadecanoyl-acyl-carrierprotein- => H2O + trans-octadec-2-enoyl-[acyl-carrier protein] in the cytosol. 3-hydroxyacyl-[acyl-carrier-protein] dehydratase (n-C18:0) (EC 4.2.1.59), encoded by NC_004663_1_4315. KEGG R07764; MetaNetX MNXR94883.
- (R)-3-Hydroxyoctanoyl-[acyl-carrier protein] => H2O + (2E)-Octenoyl-[acp] in the cytosol. (3R)-3-Hydroxybutanoyl-[acyl-carrier-protein] hydro-lyase (EC 2.3.1.85, 2.3.1.86), encoded by NC_004663_1_2842 or NC_004663_1_3641 or NC_004663_1_3855 or NC_004663_1_4315. KEGG R04537; MetaNetX MNXR94888.
- H+ + NADPH + (2E)-Octenoyl-[acp] => NADP + Octanoyl-ACP in the cytosol. Octanoyl-[acyl-carrier protein]:malonyl-CoA C-acyltransferase(decarboxylating, oxoacyl- and enoyl-reducing and thioester-hydrolysing) (EC 2.3.1.85, 2.3.1.86), encoded by NC_004663_1_1593 or NC_004663_1_2842 or NC_004663_1_3641 or NC_004663_1_3855. KEGG R04959; MetaNetX MNXR109250.
- H+ + Octanoyl-ACP + Malonyl-acyl-carrierprotein- => CO2 + 3-oxodecanoyl-acp + ACP in the cytosol. Octanoyl-[acyl-carrier protein]:malonyl-[acyl-carrier-protein] C-acyltransferase (decarboxylating) (EC 2.3.1.85, 2.3.1.86), encoded by NC_004663_1_125 or NC_004663_1_2842 or NC_004663_1_3443 or NC_004663_1_3641 or NC_004663_1_3855 or NC_004663_1_3938. KEGG R04960; MetaNetX MNXR109251.
- H+ + NADPH + 3-oxodecanoyl-acp => NADP + (R)-3-Hydroxydecanoyl-[acyl-carrier protein] in the cytosol. (3R)-3-Hydroxydecanoyl-[acyl-carrier-protein]:NADP+ oxidoreductase (EC 2.3.1.85, 2.3.1.86), encoded by NC_004663_1_2842 or NC_004663_1_3641 or NC_004663_1_3855. KEGG R04534; MetaNetX MNXR94941.
- (R)-3-Hydroxydecanoyl-[acyl-carrier protein] <=> H2O + (2E)-Decenoyl-[acp] in the cytosol. (3R)-3-Hydroxybutanoyl-[acyl-carrier-protein] hydro-lyase (EC 2.3.1.85, 2.3.1.86), encoded by NC_004663_1_2842 or NC_004663_1_3641 or NC_004663_1_3855 or NC_004663_1_4315. KEGG R04535; MetaNetX MNXR94876.
- H+ + NADPH + (2E)-Decenoyl-[acp] => NADP + Decanoyl-ACP in the cytosol. Decanoyl-[acyl-carrier protein]:malonyl-CoA C-acyltransferase(decarboxylating, oxoacyl- and enoyl-reducing and thioester-hydrolysing) (EC 2.3.1.85, 2.3.1.86), encoded by NC_004663_1_1593 or NC_004663_1_2842 or NC_004663_1_3641 or NC_004663_1_3855. KEGG R04962; MetaNetX MNXR109253.
- H+ + Decanoyl-ACP + Malonyl-acyl-carrierprotein- => CO2 + 3-oxododecanoyl-acp + ACP in the cytosol. Decanoyl-[acyl-carrier protein]:malonyl-[acyl-carrier-protein] C-acyltransferase (decarboxylating) (EC 2.3.1.85, 2.3.1.86), encoded by NC_004663_1_125 or NC_004663_1_2842 or NC_004663_1_3443 or NC_004663_1_3641 or NC_004663_1_3855 or NC_004663_1_3938. KEGG R04963; MetaNetX MNXR109254.
- NADP + D-3-Hydroxydodecanoyl-[acp] <=> H+ + NADPH + 3-oxododecanoyl-acp in the cytosol. (3R)-3-Hydroxydodecanoyl-[acyl-carrier-protein]:NADP+ oxidoreductase (EC 2.3.1.85, 2.3.1.86), encoded by NC_004663_1_2842 or NC_004663_1_3641 or NC_004663_1_3855. KEGG R04964; MetaNetX MNXR94942.
- H2O + Decanoyl-ACP => H+ + ACP + Decanoate in the cytosol. fatty-acyl-ACP hydrolase (EC 3.1.2.14), no gene assigned. KEGG R08158; MetaNetX MNXR111735.
- ATP + CoA + Decanoate => H+ + AMP + PPi + Decanoyl-CoA in the cytosol. fatty-acid--CoA ligase (decanoate), peroxisomal (EC 6.2.1.2, 6.2.1.3), encoded by NC_004663_1_2842 or NC_004663_1_3641 or NC_004663_1_3855. MetaNetX MNXR118203.
- H2O + Octanoyl-ACP => H+ + ACP + octanoate in the cytosol. fatty-acyl-ACP hydrolase (EC 3.1.2.14), no gene assigned. KEGG R08157; MetaNetX MNXR111734.
- ATP + CoA + octanoate => H+ + AMP + PPi + Octanoyl-CoA in the cytosol. octanoyl-CoA ligase (EC 6.2.1.2, 6.2.1.3), encoded by NC_004663_1_2842 or NC_004663_1_3641 or NC_004663_1_3855. MetaNetX MNXR99205.
- HMA <=> H2O + (2E)-Tetradecenoyl-[acp] in the cytosol. (3R)-3-Hydroxypalmitoyl-[acyl-carrier-protein] hydro-lyase (EC 2.3.1.85, 2.3.1.86), encoded by NC_004663_1_2842 or NC_004663_1_3641 or NC_004663_1_3855 or NC_004663_1_4315. KEGG R04568; MetaNetX MNXR94879.
- H+ + NADPH + (2E)-Tetradecenoyl-[acp] => NADP + Myristoyl-ACP in the cytosol. Tetradecanoyl-[acyl-carrier protein]:malonyl-CoA C-acyltransferase(decarboxylating, oxoacyl- and enoyl-reducing and thioester-hydrolysing) (EC 2.3.1.85, 2.3.1.86), encoded by NC_004663_1_1593 or NC_004663_1_2842 or NC_004663_1_3641 or NC_004663_1_3855. KEGG R04967; MetaNetX MNXR109256.
- H+ + Myristoyl-ACP + Malonyl-acyl-carrierprotein- => CO2 + 3-oxohexadecanoyl-acp + ACP in the cytosol. Tetradecanoyl-[acyl-carrier protein]:malonyl-[acyl-carrier-protein] C-acyltransferase (decarboxylating) (EC 2.3.1.85, 2.3.1.86), encoded by NC_004663_1_125 or NC_004663_1_2842 or NC_004663_1_3443 or NC_004663_1_3641 or NC_004663_1_3855 or NC_004663_1_3938. KEGG R04968; MetaNetX MNXR109257.
- NADP + R-3-hydroxypalmitoyl-acyl-carrierprotein- <=> H+ + NADPH + 3-oxohexadecanoyl-acp in the cytosol. (3R)-3-Hydroxypalmitoyl-[acyl-carrier-protein]:NADP+ oxidoreductase (EC 2.3.1.85, 2.3.1.86), encoded by NC_004663_1_2842 or NC_004663_1_3641 or NC_004663_1_3855. KEGG R04543; MetaNetX MNXR94946.
- H2O + Myristoyl-ACP => H+ + ACP + Myristic acid in the cytosol. fatty-acyl-ACP hydrolase (EC 3.1.2.14), no gene assigned. KEGG R08159; MetaNetX MNXR111736.
- ATP + CoA + Myristic acid => H+ + AMP + PPi + Myristoyl-CoA in the cytosol. acyl-coenzyme A ligase (EC 6.2.1.2, 6.2.1.3), encoded by NC_004663_1_2842 or NC_004663_1_3641 or NC_004663_1_3855.
- NADP + (R)-3-Hydroxybutanoyl-[acyl-carrier protein] <=> H+ + NADPH + Acetoacetyl-ACP in the cytosol. (3R)-3-Hydroxybutanoyl-[acyl-carrier protein]:NADP+ oxidoreductase (EC 2.3.1.85, 2.3.1.86), encoded by NC_004663_1_2842 or NC_004663_1_3641 or NC_004663_1_3855. KEGG R04533; MetaNetX MNXR94951.
- NADP + HMA <=> H+ + NADPH + 3-oxotetradecanoyl-acp in the cytosol. (3R)-3-Hydroxytetradecanoyl-[acyl-carrier-protein]:NADP+ oxidoreductase (EC 2.3.1.85, 2.3.1.86), encoded by NC_004663_1_2842 or NC_004663_1_3641 or NC_004663_1_3855. KEGG R04566; MetaNetX MNXR94944.
- H+ + Malonyl-acyl-carrierprotein- + Acetyl-ACP => CO2 + Acetoacetyl-ACP + ACP in the cytosol. Acyl-[acyl-carrier-protein]:malonyl-[acyl-carrier-protein] C-acyltransferase (decarboxylating) (EC 2.3.1.85, 2.3.1.86), encoded by NC_004663_1_125 or NC_004663_1_2842 or NC_004663_1_3443 or NC_004663_1_3641 or NC_004663_1_3855 or NC_004663_1_3938. KEGG R04355; MetaNetX MNXR100912.
- H+ + NADPH + (2E)-Dodecenoyl-[acp] => NADP + Dodecanoyl-ACP in the cytosol. Dodecanoyl-[acyl-carrier protein]: malonyl-CoA C-acyltransferase(decarboxylating, oxoacyl- and enoyl-reducing and thioester-hydrolysing) (EC 2.3.1.85, 2.3.1.86), encoded by NC_004663_1_1593 or NC_004663_1_2842 or NC_004663_1_3641 or NC_004663_1_3855. KEGG R04725; MetaNetX MNXR109081.
- H+ + Dodecanoyl-ACP + Malonyl-acyl-carrierprotein- => CO2 + 3-oxotetradecanoyl-acp + ACP in the cytosol. dodecanoyl-[acyl-carrier-protein]:malonyl-[acyl-carrier-protein] C-acyltransferase (decarboxylating) (EC 2.3.1.85, 2.3.1.86), encoded by NC_004663_1_125 or NC_004663_1_2842 or NC_004663_1_3443 or NC_004663_1_3641 or NC_004663_1_3855 or NC_004663_1_3938. KEGG R04726; MetaNetX MNXR109082.
- H2O + Dodecanoyl-ACP => H+ + ACP + ddca in the cytosol. Dodecanoyl-[acyl-carrier-protein] hydrolase (EC 3.1.2.21), encoded by NC_004663_1_1124 or NC_004663_1_2568. KEGG R04014; MetaNetX MNXR108591.
- ATP + CoA + ddca => H+ + AMP + PPi + Lauroyl-CoA in the cytosol. acyl-coenzyme A ligase (EC 6.2.1.2, 6.2.1.3), encoded by NC_004663_1_2842 or NC_004663_1_3641 or NC_004663_1_3855. MetaNetX MNXR120051.
- H+ + NADPH + 4-methyl-3-oxo-hexanoyl-ACP <=> NADP + 4-methyl-3-hydroxy-hexanoyl-ACP in the cytosol. 4-methyl-3-oxo-hexanoyl-ACP:NADP+ oxidoreductase (EC 1.1.1.100), no gene assigned.
- H+ + NADPH + 6-methyl-3-oxo-octanoyl-ACP <=> NADP + 6-methyl-3-hydroxy-octanoyl-ACP in the cytosol. 6-methyl-3-oxo-octanoyl-ACP:NADP+ oxidoreductase (EC 1.1.1.100), no gene assigned.
- H+ + NADPH + 8-methyl-3-oxo-decanoyl-ACP <=> NADP + 8-methyl-3-hydroxy-decanoyl-ACP in the cytosol. 8-methyl-3-oxo-decanoyl-ACP:NADP+ oxidoreductase (EC 1.1.1.100), no gene assigned.
- H+ + NADPH + 10-methyl-3-oxo-dodecanoyl-ACP <=> NADP + 10-methyl-3-hydroxy-dodecanoyl-ACP in the cytosol. 10-methyl-3-oxo-dodecanoyl-ACP:NADP+ oxidoreductase (EC 1.1.1.100), no gene assigned.
- H+ + NADPH + 12-methyl-3-oxo-tetra-decanoyl-ACP <=> NADP + 12-methyl-3-hydroxy-tetra-decanoyl-ACP in the cytosol. 12-methyl-3-oxo-tetra-decanoyl-ACP:NADP+ oxidoreductase (EC 1.1.1.100), no gene assigned.
- H+ + NADPH + 14-methyl-3-oxo-hexa-decanoyl-ACP <=> NADP + 14-methyl-3-hydroxy-hexa-decanoyl-ACP in the cytosol. 14-methyl-3-oxo-hexa-decanoyl-ACP:NADP+ oxidoreductase (EC 1.1.1.100), no gene assigned.
- H+ + NADPH + 5-methyl-3-oxo-hexanoyl-ACP <=> NADP + 5-methyl-3-hydroxy-hexanoyl-ACP in the cytosol. 5-methyl-3-oxo-hexanoyl-ACP:NADP+ oxidoreductase (EC 1.1.1.100), no gene assigned.
- H+ + NADPH + 7-methyl-3-oxo-octanoyl-ACP <=> NADP + 7-methyl-3-hydroxy-octanoyl-ACP in the cytosol. 7-methyl-3-oxo-octanoyl-ACP:NADP+ oxidoreductase (EC 1.1.1.100), no gene assigned.
- H+ + NADPH + 9-methyl-3-oxo-decanoyl-ACP <=> NADP + 9-methyl-3-hydroxy-decanoyl-ACP in the cytosol. 9-methyl-3-oxo-decanoyl-ACP:NADP+ oxidoreductase (EC 1.1.1.100), no gene assigned.
- H+ + NADPH + 11-methyl-3-oxo-dodecanoyl-ACP <=> NADP + 11-methyl-3-hydroxy-dodecanoyl-ACP in the cytosol. 11-methyl-3-oxo-dodecanoyl-ACP:NADP+ oxidoreductase (EC 1.1.1.100), no gene assigned.
- H+ + NADPH + 13-methyl-3-oxo-tetra-decanoyl-ACP <=> NADP + 13-methyl-3-hydroxy-tetra-decanoyl-ACP in the cytosol. 13-methyl-3-oxo-tetra-decanoyl-ACP:NADP+ oxidoreductase (EC 1.1.1.100), no gene assigned.
- H+ + NADPH + 15-methyl-3-oxo-hexa-decanoyl-ACP <=> NADP + 15-methyl-3-hydroxy-hexa-decanoyl-ACP in the cytosol. 15-methyl-3-oxo-hexa-decanoyl-ACP:NADP+ oxidoreductase (EC 1.1.1.100), no gene assigned.
- H+ + NADPH + 4-methyl-3-oxo-pentanoyl-ACP <=> NADP + 4-methyl-3-hydroxy-pentanoyl-ACP in the cytosol. 4-methyl-3-oxo-pentanoyl-ACP:NADP+ oxidoreductase (EC 1.1.1.100), no gene assigned.
- H+ + NADPH + 6-methyl-3-oxo-heptanoyl-ACP <=> NADP + 6-methyl-3-hydroxy-heptanoyl-ACP in the cytosol. 6-methyl-3-oxo-heptanoyl-ACP:NADP+ oxidoreductase (EC 1.1.1.100), no gene assigned.
- H+ + NADPH + 8-methyl-3-oxo-nonanoyl-ACP <=> NADP + 8-methyl-3-hydroxy-nonanoyl-ACP in the cytosol. 8-methyl-3-oxo-nonanoyl-ACP:NADP+ oxidoreductase (EC 1.1.1.100), no gene assigned.
- H+ + NADPH + 10-methyl-3-oxo-undecanoyl-ACP <=> NADP + 10-methyl-3-hydroxy-undecanoyl-ACP in the cytosol. 10-methyl-3-oxo-undecanoyl-ACP:NADP+ oxidoreductase (EC 1.1.1.100), no gene assigned.
- H+ + NADPH + 12-methyl-3-oxo-tridecanoyl-ACP <=> NADP + 12-methyl-3-hydroxy-tridecanoyl-ACP in the cytosol. 12-methyl-3-oxo-tridecanoyl-ACP:NADP+ oxidoreductase (EC 1.1.1.100), no gene assigned.
- H+ + NADPH + 14-methyl-3-oxo-pentadecanoyl-ACP <=> NADP + 14-methyl-3-hydroxy-pentadecanoyl-ACP in the cytosol. 14-methyl-3-oxo-pentadecanoyl-ACP:NADP+ oxidoreductase (EC 1.1.1.100), no gene assigned.
- H+ + NADPH + 3-Oxooctodecanoyl-ACP <=> NADP + 3-Hydroxyoctodecanoyl-ACP in the cytosol. 3-Hydroxyoctodecanoyl-ACP:NADP+ oxidoreductase (EC 1.1.1.100), no gene assigned.
- H+ + NADPH + trans-2,3-Dehydroacyl-[acyl-carrier protein] => NADP + Acyl-[acyl-carrier protein] in the cytosol. Acyl-[acyl-carrier protein]:NADP+ oxidoreductase (A-specific) (EC 1.3.1.10, 1.3.1.104, 1.3.1.39), encoded by NC_004663_1_1593. KEGG R01404; MetaNetX MNXR106971.
- R-3-hydroxypalmitoyl-acyl-carrierprotein- <=> H2O + 2-Hexadecenoyl-[acyl-carrier protein] in the cytosol. (3R)-3-Hydroxypalmitoyl-[acyl-carrier protein] hydro-lyase (EC 4.2.1.59), encoded by NC_004663_1_4315.
- H+ + Malonyl-acyl-carrierprotein- + cis-dec-3-enoyl-[acyl-carrier protein] => CO2 + ACP + 3-oxo-cis-dodec-5-enoyl-[acyl-carrier protein] in the cytosol. 3-oxoacyl-[acyl-carrier-protein] synthase (n-C12:1) (EC 2.3.1.179, 2.3.1.41), encoded by NC_004663_1_3443.
- H+ + NADPH + 3-oxo-cis-dodec-5-enoyl-[acyl-carrier protein] <=> NADP + (R)-3-hydroxy-cis-dodec-5-enoyl-[acyl-carrier protein] in the cytosol. 3-oxoacyl-[acyl-carrier-protein] reductase (n-C12:1) (EC 1.1.1.100), no gene assigned.
- (R)-3-hydroxy-cis-dodec-5-enoyl-[acyl-carrier protein] => H2O + trans-3-cis-5-dodecenoyl-[acyl-carrier protein] in the cytosol. 3-hydroxyacyl-[acyl-carrier-protein] dehydratase (n-C12:1) (EC 4.2.1.59), encoded by NC_004663_1_4315.
- H+ + NADPH + trans-3-cis-5-dodecenoyl-[acyl-carrier protein] <=> NADP + cis-dodec-5-enoyl-[acyl-carrier protein] in the cytosol. enoyl-[acyl-carrier-protein] reductase (NADPH) (n-C12:1) (EC 1.3.1.10, 1.3.1.104, 1.3.1.39), encoded by NC_004663_1_1593.
- H+ + Malonyl-acyl-carrierprotein- + cis-dodec-5-enoyl-[acyl-carrier protein] => CO2 + ACP + 3-oxo-cis-myristol-7-eoyl-[acyl-carrier protein] in the cytosol. 3-oxoacyl-[acyl-carrier-protein] synthase (n-C14:1) (EC 2.3.1.179, 2.3.1.41), encoded by NC_004663_1_3443.
- H+ + NADPH + 3-oxo-cis-myristol-7-eoyl-[acyl-carrier protein] <=> NADP + (R)-3-hydroxy-cis-myristol-7-eoyl-[acyl-carrier protein] in the cytosol. 3-oxoacyl-[acyl-carrier-protein] reductase (n-C14:1) (EC 1.1.1.100), no gene assigned.
- (R)-3-hydroxy-cis-myristol-7-eoyl-[acyl-carrier protein] => H2O + trans-3-cis-7-myristoleoyl-[acyl-carrier protein] in the cytosol. 3-hydroxyacyl-[acyl-carrier-protein] dehydratase (n-C14:1) (EC 4.2.1.59), encoded by NC_004663_1_4315.
- H+ + NADPH + trans-3-cis-7-myristoleoyl-[acyl-carrier protein] <=> NADP + Tetradecenoyl-ACP in the cytosol. enoyl-[acyl-carrier-protein] reductase (NADPH) (n-C14:1) (EC 1.3.1.10, 1.3.1.104, 1.3.1.39), encoded by NC_004663_1_1593.
- H+ + Malonyl-acyl-carrierprotein- + Tetradecenoyl-ACP => CO2 + ACP + 3-oxo-cis-palm-9-eoyl-[acyl-carrier protein] in the cytosol. 3-oxoacyl-[acyl-carrier-protein] synthase (n-C16:1) (EC 2.3.1.179, 2.3.1.41), encoded by NC_004663_1_3443.
- H+ + NADPH + 3-oxo-cis-palm-9-eoyl-[acyl-carrier protein] <=> NADP + (R)-3-hydroxy-cis-palm-9-eoyl-[acyl-carrier protein] in the cytosol. 3-oxoacyl-[acyl-carrier-protein] reductase (n-C16:1) (EC 1.1.1.100), no gene assigned.
- (R)-3-hydroxy-cis-palm-9-eoyl-[acyl-carrier protein] => H2O + trans-3-cis-9-palmitoleoyl-[acyl-carrier protein] in the cytosol. 3-hydroxyacyl-[acyl-carrier-protein] dehydratase (n-C16:1) (EC 4.2.1.59), encoded by NC_004663_1_4315.
- H+ + NADPH + trans-3-cis-9-palmitoleoyl-[acyl-carrier protein] <=> NADP + Hexadecenoyl-ACP in the cytosol. enoyl-[acyl-carrier-protein] reductase (NADPH) (n-C16:1) (EC 1.3.1.10, 1.3.1.104, 1.3.1.39), encoded by NC_004663_1_1593.
- H+ + Malonyl-acyl-carrierprotein- + Hexadecenoyl-ACP => CO2 + ACP + 3-oxo-cis-vacc-11-enoyl-[acyl-carrier protein] in the cytosol. 3-oxoacyl-[acyl-carrier-protein] synthase (n-C18:1) (EC 2.3.1.179, 2.3.1.41), encoded by NC_004663_1_3443.
- H+ + NADPH + 3-oxo-cis-vacc-11-enoyl-[acyl-carrier protein] <=> NADP + (R)-3-hydroxy-cis-vacc-11-enoyl-[acyl-carrier protein] in the cytosol. 3-oxoacyl-[acyl-carrier-protein] reductase (n-C18:1) (EC 1.1.1.100), no gene assigned.
- (R)-3-hydroxy-cis-vacc-11-enoyl-[acyl-carrier protein] => H2O + trans-3-cis-11-vacceoyl-[acyl-carrier protein] in the cytosol. 3-hydroxyacyl-[acyl-carrier-protein] dehydratase (n-C18:1) (EC 4.2.1.59), encoded by NC_004663_1_4315.
- H+ + NADPH + trans-3-cis-11-vacceoyl-[acyl-carrier protein] <=> NADP + Octadecenoyl-ACP in the cytosol. enoyl-[acyl-carrier-protein] reductase (NADPH) (n-C18:1) (EC 1.3.1.10, 1.3.1.104, 1.3.1.39), encoded by NC_004663_1_1593.
- ATP [cytosol] + CoA [cytosol] + H+ [extracellular space] + Decanoate [extracellular space] => 2 H+ [cytosol] + AMP [cytosol] + PPi [cytosol] + Decanoyl-CoA [cytosol]. fatty-acid-CoA ligase (decanoate transport via vectoral Co-A coupling) (EC 6.2.1.2, 6.2.1.3), encoded by NC_004663_1_2842 or NC_004663_1_3641 or NC_004663_1_3855.
- ATP [cytosol] + CoA [cytosol] + H+ [extracellular space] + ddca [extracellular space] => 2 H+ [cytosol] + AMP [cytosol] + PPi [cytosol] + Lauroyl-CoA [cytosol]. fatty-acid-CoA ligase (dodecanoate transport via vectoral Co-A coupling) (EC 6.2.1.2, 6.2.1.3), encoded by NC_004663_1_2842 or NC_004663_1_3641 or NC_004663_1_3855.
- ATP [cytosol] + CoA [cytosol] + H+ [extracellular space] + Myristic acid [extracellular space] => 2 H+ [cytosol] + AMP [cytosol] + PPi [cytosol] + Myristoyl-CoA [cytosol]. fatty-acid-CoA ligase (tetradecanoate transport via vectoral Co-A coupling) (EC 6.2.1.2, 6.2.1.3), encoded by NC_004663_1_2842 or NC_004663_1_3641 or NC_004663_1_3855.
- ATP [cytosol] + CoA [cytosol] + H+ [extracellular space] + tetradecenoate [extracellular space] => H+ [cytosol] + AMP [cytosol] + PPi [cytosol] + Tetradecenoyl-CoA [cytosol]. fatty-acid-CoA ligase (tetradecenoate transport via vectoral Co-A coupling) (EC 6.2.1.2, 6.2.1.3), encoded by NC_004663_1_2842 or NC_004663_1_3641 or NC_004663_1_3855.
- ATP [cytosol] + CoA [cytosol] + H+ [extracellular space] + Palmitate [extracellular space] => 2 H+ [cytosol] + AMP [cytosol] + PPi [cytosol] + Palmitoyl-CoA [cytosol]. fatty-acid-CoA ligase (hexadecanoate transport via vectoral Co-A coupling) (EC 6.2.1.2, 6.2.1.3), encoded by NC_004663_1_2842 or NC_004663_1_3641 or NC_004663_1_3855.
- ATP [cytosol] + CoA [cytosol] + H+ [extracellular space] + hexadecenoate [extracellular space] => H+ [cytosol] + AMP [cytosol] + PPi [cytosol] + Hexadecenoyl-CoA [cytosol]. fatty-acid-CoA ligase (hexadecenoate transport via vectoral Co-A coupling) (EC 6.2.1.2, 6.2.1.3), encoded by NC_004663_1_2842 or NC_004663_1_3641 or NC_004663_1_3855.
- ATP [cytosol] + CoA [cytosol] + H+ [extracellular space] + ocdca [extracellular space] => 2 H+ [cytosol] + AMP [cytosol] + PPi [cytosol] + strcoa [cytosol]. fatty-acid-CoA ligase (octadecanoate transport via vectoral Co-A coupling) (EC 6.2.1.2, 6.2.1.3), encoded by NC_004663_1_2842 or NC_004663_1_3641 or NC_004663_1_3855.
- ATP [cytosol] + CoA [cytosol] + H+ [extracellular space] + octadecenoate [extracellular space] => H+ [cytosol] + AMP [cytosol] + PPi [cytosol] + Octadecenoyl-CoA [cytosol]. fatty-acid-CoA ligase (octadecenoate transport via vectoral Co-A coupling) (EC 6.2.1.2, 6.2.1.3), encoded by NC_004663_1_2842 or NC_004663_1_3641 or NC_004663_1_3855.
- ATP [cytosol] + CoA [cytosol] + H+ [extracellular space] + Hexanoate [extracellular space] => 2 H+ [cytosol] + AMP [cytosol] + PPi [cytosol] + Hexanoyl-CoA [cytosol]. fatty-acid-CoA ligase (hexanoate transport via vectoral Co-A coupling) (EC 6.2.1.2, 6.2.1.3), encoded by NC_004663_1_2842 or NC_004663_1_3641 or NC_004663_1_3855.
- ATP [cytosol] + CoA [cytosol] + H+ [extracellular space] + octanoate [extracellular space] => 2 H+ [cytosol] + AMP [cytosol] + PPi [cytosol] + Octanoyl-CoA [cytosol]. fatty-acid-CoA ligase (octanoate transport via vectoral Co-A coupling) (EC 6.2.1.2, 6.2.1.3), encoded by NC_004663_1_2842 or NC_004663_1_3641 or NC_004663_1_3855.
- ATP + CoA + octadecynoate => AMP + PPi + Octadecynoyl-CoA in the cytosol. fatty-acid--CoA ligase (octadecynoate) (EC 6.2.1.2, 6.2.1.3), encoded by NC_004663_1_2842 or NC_004663_1_3641 or NC_004663_1_3855.
- H2O + Octadecanoyl-ACP => H+ + ACP + ocdca in the cytosol. fatty-acyl-ACP hydrolase (EC 3.1.2.14), no gene assigned.
- ATP + CoA + ocdca => H+ + AMP + PPi + strcoa in the cytosol. acyl-coenzyme A ligase (EC 6.2.1.2, 6.2.1.3), encoded by NC_004663_1_2842 or NC_004663_1_3641 or NC_004663_1_3855. MetaNetX MNXR99164.
- ATP + CoA + Fatty acid (Iso-C16:1) <=> H+ + AMP + PPi + Iso-C16:1 CoA in the cytosol. fatty-acid--CoA ligase (Iso-C16:1) (EC 6.2.1.2, 6.2.1.3), encoded by NC_004663_1_2842 or NC_004663_1_3641 or NC_004663_1_3855.
- ATP + CoA + Fatty acid (Anteiso-C17:1) <=> H+ + AMP + PPi + Anteiso-C17:1 CoA in the cytosol. fatty-acid--CoA ligase (anteiso-C17:1) (EC 6.2.1.2, 6.2.1.3), encoded by NC_004663_1_2842 or NC_004663_1_3641 or NC_004663_1_3855.
- ATP + CoA + Fatty acid (Iso-C17:1) <=> H+ + AMP + PPi + Iso-C17:1 CoA in the cytosol. fatty-acid--CoA ligase (Iso-C17:1) (EC 6.2.1.2, 6.2.1.3), encoded by NC_004663_1_2842 or NC_004663_1_3641 or NC_004663_1_3855.
- ATP + CoA + fa1 => AMP + PPi + Iso-C14:0 CoA in the cytosol. fatty-acid--CoA ligase (Iso-C14:0) (EC 6.2.1.2, 6.2.1.3), encoded by NC_004663_1_2842 or NC_004663_1_3641 or NC_004663_1_3855.
- ATP + CoA + fa4 => AMP + PPi + Anteiso-C15:0 CoA in the cytosol. fatty-acid--CoA ligase (anteiso-C15:0) (EC 6.2.1.2, 6.2.1.3), encoded by NC_004663_1_2842 or NC_004663_1_3641 or NC_004663_1_3855.
- ATP + CoA + fa3 => AMP + PPi + Iso-C15:0 CoA in the cytosol. fatty-acid--CoA ligase (Iso-C15:0) (EC 6.2.1.2, 6.2.1.3), encoded by NC_004663_1_2842 or NC_004663_1_3641 or NC_004663_1_3855.
- ATP + CoA + fa6 => AMP + PPi + Iso-C16:0 CoA in the cytosol. fatty-acid--CoA ligase (Iso-C16:0) (EC 6.2.1.2, 6.2.1.3), encoded by NC_004663_1_2842 or NC_004663_1_3641 or NC_004663_1_3855.
- ATP + CoA + fa11 => AMP + PPi + Iso-C17:0 CoA in the cytosol. fatty-acid--CoA ligase (Iso-C17:0) (EC 6.2.1.2, 6.2.1.3), encoded by NC_004663_1_2842 or NC_004663_1_3641 or NC_004663_1_3855.
- ATP + CoA + Oleate => H+ + AMP + PPi + cis-octadec-9-enoyl-coa in the cytosol. acyl coa transferase (c18:1(c9)) (EC 6.2.1.2, 6.2.1.3), encoded by NC_004663_1_2842 or NC_004663_1_3641 or NC_004663_1_3855. MetaNetX MNXR122919.
- 12 H+ + 8 NADPH + 4 Malonyl-acyl-carrierprotein- + Iso-C6:0 ACP => 4 CO2 + 4 H2O + 8 NADP + 4 ACP + Iso-C14:0 ACP in the cytosol. b-ketoacyl synthetase (Iso-C14:0) (EC 2.3.1.179, 2.3.1.41), encoded by NC_004663_1_3443.
- 12 H+ + 8 NADPH + 4 Malonyl-acyl-carrierprotein- + Iso-C7:0 ACP => 4 CO2 + 4 H2O + 8 NADP + 4 ACP + iso-C15:0 ACP in the cytosol. b-ketoacyl synthetase (Iso-C15:0) (EC 2.3.1.179, 2.3.1.41), encoded by NC_004663_1_3443.
- 15 H+ + 10 NADPH + 5 Malonyl-acyl-carrierprotein- + Fatty Acid (n-C5:0 ACP) => 5 CO2 + 5 H2O + 10 NADP + 5 ACP + pentadecanoyl-ACP (n-C15:0ACP) in the cytosol. b-ketoacyl synthetase (C15:0) (EC 2.3.1.179, 2.3.1.41), encoded by NC_004663_1_3443.
- 15 H+ + 10 NADPH + 5 Malonyl-acyl-carrierprotein- + Iso-C6:0 ACP => 5 CO2 + 5 H2O + 10 NADP + 5 ACP + Iso-C16:0 ACP in the cytosol. b-ketoacyl synthetase (Iso-C16:0) (EC 2.3.1.179, 2.3.1.41), encoded by NC_004663_1_3443.
- 18 H+ + 12 NADPH + 6 Malonyl-acyl-carrierprotein- + Fatty Acid (n-C5:0 ACP) => 6 CO2 + 6 H2O + 12 NADP + 6 ACP + heptadecanoyl-ACP (n-C17:0ACP) in the cytosol. b-ketoacyl synthetase (C17:0) (EC 2.3.1.179, 2.3.1.41), encoded by NC_004663_1_3443.
- H2O + Stearoyl-[acyl-carrier protein] => H+ + ACP + ocdca in the cytosol. RXN-9548 (EC 3.1.2.14), no gene assigned.